Cofactor and Prosthetic Group Biosynthesis in Enterococcus faecium DO
Subsystem of KBase model GCF_000174395.2, a genome-scale metabolic model of Enterococcus faecium DO. It holds 3 reactions and 2 genes.
The model file names no subsystems; reactions are grouped by the subsystem or pathway that their identifiers have in BiGG, VMH, KEGG or MetaCyc, so a group may be only a fragment of its pathway.

reaction | equation | compartment | EC | gene rule | PMID
rxn09310_c0: thiazole phosphate synthesis | ATP + L-Tyrosine + L-Cysteine + 1-deoxy-D-xylulose5-phosphate => H2O + CO2 + PPi + AMP + L-Alanine + 2 H+ + 4-Methyl-5--2-phosphoethyl-thiazole + 4-Hydroxy-benzylalcohol | cytosol | - | HMPREF0351_12189 and HMPREF0351_10552 | -
rxn10094_c0: S-adenosylmethione:2-demethylmenaquinone methyltransferase | S-Adenosyl-L-methionine + 2-Demethylmenaquinone 8 => S-Adenosyl-homocysteine + H+ + Menaquinone 8 | cytosol | - | - | -
rxn08131_c0: 4-amino-2-methyl-5-phosphomethylpyrimidine synthetase | H2O + NAD + AIR => NADH + 2 Formate + 4 H+ + 4-Amino-5-phosphomethyl-2-methylpyrimidine | cytosol | - | - | -

Genes: HMPREF0351_12189, HMPREF0351_10552